One subsystem of NT5068 (franciscozorrilla/melanie_screen_GEMs), a genome-scale metabolic model of an organism or community that the file does not name: 225 reactions and 110 genes (part 1 of 2).
The model file names no subsystems; reactions are grouped by the subsystem or pathway that their identifiers have in BiGG, VMH, KEGG or MetaCyc, so a group may be only a fragment of its pathway.

- 1,2-Diacyl-sn-glycerol (didodecanoyl, n-C12:0) [periplasm] → 1,2-Diacyl-sn-glycerol (didodecanoyl, n-C12:0) [cytosol]. 1,2 diacylglycerol transport via flipping (periplasm to cytoplasm, n-C12:0), no gene assigned.
- 1,2-Diacyl-sn-glycerol (ditetradecanoyl, n-C14:0) [periplasm] → 1,2-Diacyl-sn-glycerol (ditetradecanoyl, n-C14:0) [cytosol]. 1,2 diacylglycerol transport via flipping (periplasm to cytoplasm, n-C14:0), no gene assigned.
- 1,2-Diacyl-sn-glycerol (ditetradec-7-enoyl, n-C14:1) [periplasm] → 1,2-Diacyl-sn-glycerol (ditetradec-7-enoyl, n-C14:1) [cytosol]. 1,2 diacylglycerol transport via flipping (periplasm to cytoplasm, n-C14:1), no gene assigned.
- 1,2-Diacyl-sn-glycerol (dihexadecanoyl, n-C16:0) [periplasm] → 1,2-Diacyl-sn-glycerol (dihexadecanoyl, n-C16:0) [cytosol]. 1,2 diacylglycerol transport via flipping (periplasm to cytoplasm, n-C16:0), no gene assigned.
- 1,2-Diacyl-sn-glycerol (dihexadec-9-enoyl, n-C16:1) [periplasm] → 1,2-Diacyl-sn-glycerol (dihexadec-9-enoyl, n-C16:1) [cytosol]. 1,2 diacylglycerol transport via flipping (periplasm to cytoplasm, n-C16:1), no gene assigned.
- 1,2-Diacyl-sn-glycerol (dioctadecanoyl, n-C18:0) [periplasm] → 1,2-Diacyl-sn-glycerol (dioctadecanoyl, n-C18:0) [cytosol]. 1,2 diacylglycerol transport via flipping (periplasm to cytoplasm, n-C18:0), no gene assigned.
- 1,2-Diacyl-sn-glycerol (dioctadec-11-enoyl, n-C18:1) [periplasm] → 1,2-Diacyl-sn-glycerol (dioctadec-11-enoyl, n-C18:1) [cytosol]. 1,2 diacylglycerol transport via flipping (periplasm to cytoplasm, n-C18:1), no gene assigned.
- (R)-Propane-1,2-diol [periplasm] ⇌ (R)-Propane-1,2-diol [cytosol]. (R)-Propane-1,2-diol facilitated transport (periplasm), no gene assigned.
- 1,3-Propanediol [periplasm] ⇌ 1,3-Propanediol [cytosol]. 1,3-propanediol transporter (facilitated diffusion, periplasm), no gene assigned.
- ATP [cytosol] + H2O [cytosol] + 1,4-alpha-D-glucan [periplasm] → 1,4-alpha-D-glucan [cytosol] + ADP [cytosol] + H+ [cytosol] + Phosphate [cytosol]. 1,4-alpha-D-glucan transport via ABC system (periplasm), encoded by NZ_CP019962_1_4043.
- 2,3-diaminopropionate [periplasm] + H+ [periplasm] → 2,3-diaminopropionate [cytosol] + H+ [cytosol]. 2,3-diaminopropionate transport in via proton symport, no gene assigned.
- 2-tetradecanoyl-sn-glycerol 3-phosphate [periplasm] → 2-tetradecanoyl-sn-glycerol 3-phosphate [cytosol]. 2-Acyl-sn-glycero-3-phosphatidate (n-C14:0) transporter via facilitated diffusion (periplasm), no gene assigned.
- 2-tetradec-7-enoyl-sn-glycerol 3-phosphate [periplasm] → 2-tetradec-7-enoyl-sn-glycerol 3-phosphate [cytosol]. 2-Acyl-sn-glycero-3-phosphatidate (n-C14:1) transporter via facilitated diffusion (periplasm), no gene assigned.
- 2-hexadecanoyl-sn-glycerol 3-phosphate [periplasm] → 2-hexadecanoyl-sn-glycerol 3-phosphate [cytosol]. 2-Acyl-sn-glycero-3-phosphatidate (n-C16:0) transporter via facilitated diffusion (periplasm), no gene assigned.
- 2-hexadec-9-enoyl-sn-glycerol 3-phosphate [periplasm] → 2-hexadec-9-enoyl-sn-glycerol 3-phosphate [cytosol]. 2-Acyl-sn-glycero-3-phosphatidate (n-C16:1) transporter via facilitated diffusion (periplasm), no gene assigned.
- 2-octadecanoyl-sn-glycerol 3-phosphate [periplasm] → 2-octadecanoyl-sn-glycerol 3-phosphate [cytosol]. 2-Acyl-sn-glycero-3-phosphatidate (n-C18:0) transporter via facilitated diffusion (periplasm), no gene assigned.
- 2-Acyl-sn-glycero-3-phosphoethanolamine (n-C12:0) [periplasm] → 2-Acyl-sn-glycero-3-phosphoethanolamine (n-C12:0) [cytosol]. 2-Acyl-sn-glycero-3-phosphoethanolamine (n-C12:0) transporter via facilitated diffusion (periplasm), no gene assigned.
- 2-Acyl-sn-glycero-3-phosphoethanolamine (n-C14:0) [periplasm] → 2-Acyl-sn-glycero-3-phosphoethanolamine (n-C14:0) [cytosol]. 2-Acyl-sn-glycero-3-phosphoethanolamine (n-C14:0) transporter via facilitated diffusion (periplasm), no gene assigned.
- 2-Acyl-sn-glycero-3-phosphoethanolamine (n-C14:1) [periplasm] → 2-Acyl-sn-glycero-3-phosphoethanolamine (n-C14:1) [cytosol]. 2-Acyl-sn-glycero-3-phosphoethanolamine (n-C14:1) transporter via facilitated diffusion (periplasm), no gene assigned.
- 2-Acyl-sn-glycero-3-phosphoethanolamine (n-C16:0) [periplasm] → 2-Acyl-sn-glycero-3-phosphoethanolamine (n-C16:0) [cytosol]. 2-Acyl-sn-glycero-3-phosphoethanolamine (n-C16:0) transporter via facilitated diffusion (periplasm), no gene assigned.
- 2-Acyl-sn-glycero-3-phosphoethanolamine (n-C16:1) [periplasm] → 2-Acyl-sn-glycero-3-phosphoethanolamine (n-C16:1) [cytosol]. 2-Acyl-sn-glycero-3-phosphoethanolamine (n-C16:1) transporter via facilitated diffusion (periplasm), no gene assigned.
- 2-Acyl-sn-glycero-3-phosphoethanolamine (n-C18:0) [periplasm] → 2-Acyl-sn-glycero-3-phosphoethanolamine (n-C18:0) [cytosol]. 2-Acyl-sn-glycero-3-phosphoethanolamine (n-C18:0) transporter via facilitated diffusion (periplasm), no gene assigned.
- 2-Acyl-sn-glycero-3-phosphoethanolamine (n-C18:1) [periplasm] → 2-Acyl-sn-glycero-3-phosphoethanolamine (n-C18:1) [cytosol]. 2-Acyl-sn-glycero-3-phosphoethanolamine (n-C18:1) transporter via facilitated diffusion (periplasm), no gene assigned.
- 2-Acyl-sn-glycero-3-phosphoglycerol (n-C12:0) [periplasm] → 2-Acyl-sn-glycero-3-phosphoglycerol (n-C12:0) [cytosol]. 2-Acyl-sn-glycero-3-phosphoglycerol (n-C12:0) transporter via facilitated diffusion (periplasm), no gene assigned.
- 2-Acyl-sn-glycero-3-phosphoglycerol (n-C14:0) [periplasm] → 2-Acyl-sn-glycero-3-phosphoglycerol (n-C14:0) [cytosol]. 2-Acyl-sn-glycero-3-phosphoglycerol (n-C14:0) transporter via facilitated diffusion (periplasm), no gene assigned.
- 2-Acyl-sn-glycero-3-phosphoglycerol (n-C14:1) [periplasm] → 2-Acyl-sn-glycero-3-phosphoglycerol (n-C14:1) [cytosol]. 2-Acyl-sn-glycero-3-phosphoglycerol (n-C14:1) transporter via facilitated diffusion (periplasm), no gene assigned.
- 2-Acyl-sn-glycero-3-phosphoglycerol (n-C16:0) [periplasm] → 2-Acyl-sn-glycero-3-phosphoglycerol (n-C16:0) [cytosol]. 2-Acyl-sn-glycero-3-phosphoglycerol (n-C16:0) transporter via facilitated diffusion (periplasm), no gene assigned.
- 2-Acyl-sn-glycero-3-phosphoglycerol (n-C16:1) [periplasm] → 2-Acyl-sn-glycero-3-phosphoglycerol (n-C16:1) [cytosol]. 2-Acyl-sn-glycero-3-phosphoglycerol (n-C16:1) transporter via facilitated diffusion (periplasm), no gene assigned.
- 2-Acyl-sn-glycero-3-phosphoglycerol (n-C18:0) [periplasm] → 2-Acyl-sn-glycero-3-phosphoglycerol (n-C18:0) [cytosol]. 2-Acyl-sn-glycero-3-phosphoglycerol (n-C18:0) transporter via facilitated diffusion (periplasm), no gene assigned.
- 2-Acyl-sn-glycero-3-phosphoglycerol (n-C18:1) [periplasm] → 2-Acyl-sn-glycero-3-phosphoglycerol (n-C18:1) [cytosol]. 2-Acyl-sn-glycero-3-phosphoglycerol (n-C18:1) transporter via facilitated diffusion (periplasm), no gene assigned.
- H+ [periplasm] + 2-Dehydro-D-gluconate [periplasm] → H+ [cytosol] + 2-Dehydro-D-gluconate [cytosol]. 2DHGLCNkt tpp, no gene assigned.
- 3-Hydroxypropanoate [cytosol] + H+ [cytosol] → 3-Hydroxypropanoate [periplasm] + H+ [periplasm]. 3-hydroxypropionate transport via proton symport (periplasm), no gene assigned.
- H+ [periplasm] + 3-Methylbutanoic acid [periplasm] → H+ [cytosol] + 3-Methylbutanoic acid [cytosol]. H+/Isovalerate symport (periplasm), no gene assigned.
- Sodium [periplasm] + 3-Methylbutanoic acid [periplasm] → Sodium [cytosol] + 3-Methylbutanoic acid [cytosol]. Na+/Isovalerate symport (periplasm), no gene assigned.
- H+ [periplasm] + 3-Oxoadipate [periplasm] ⇌ H+ [cytosol] + 3-Oxoadipate [cytosol]. 3OXOADPt LPAREN pp RPAREN, no gene assigned.
- H+ [periplasm] + 4-Hydroxybenzaldehyde [periplasm] → H+ [cytosol] + 4-Hydroxybenzaldehyde [cytosol]. 4-hydroxybenzoaldehyde transport in via proton symport  (periplasm), no gene assigned.
- H+ [periplasm] + 4-Hydroxyphenylacetate [periplasm] → H+ [cytosol] + 4-Hydroxyphenylacetate [cytosol]. 4 hydroxyphenylacetate transport in via proton symport periplasm, encoded by NZ_CP019962_1_1400 or NZ_CP019962_1_4087.
- H+ [periplasm] + 4-Hydroxy-L-threonine [periplasm] ⇌ 4-Hydroxy-L-threonine [cytosol] + H+ [cytosol]. 4-hydroxy-L-threonine transport, no gene assigned.
- Phosphoenolpyruvate [cytosol] + N-Acetyl-D-glucosamine [periplasm] → N-Acetyl-D-glucosamine 6-phosphate [cytosol] + Pyruvate [cytosol]. N-Acetyl-D-glucosamine transport via PEP:Pyr PTS  (periplasm), encoded by NZ_CP019962_1_818 or (NZ_CP019962_1_2335 and NZ_CP019962_1_2336) or (NZ_CP019962_1_2335 and NZ_CP019962_1_818).
- Phosphoenolpyruvate [cytosol] + N-Acetyl-D-mannosamine [periplasm] → N-Acetyl-D-mannosamine 6-phosphate [cytosol] + Pyruvate [cytosol]. N-acetyl-D-mannosamine transport via PTS  (periplasm), encoded by NZ_CP019962_1_818 or (NZ_CP019962_1_2335 and NZ_CP019962_1_2336) or (NZ_CP019962_1_2335 and NZ_CP019962_1_818).
- Phosphoenolpyruvate [cytosol] + N-Acetylmuramate [periplasm] → N-acetylmuramate 6-phosphate [cytosol] + Pyruvate [cytosol]. N-acetylmuramate transport via PEP:Pyr PTS (periplasm), encoded by (NZ_CP019962_1_2335 and NZ_CP019962_1_2336) or (NZ_CP019962_1_2335 and NZ_CP019962_1_818).
- O-Acetyl-L-serine [cytosol] → O-Acetyl-L-serine [periplasm]. O-Acetyl-L-serine export via facilitated transport, encoded by NZ_CP019962_1_2191 or NZ_CP019962_1_3431 or NZ_CP019962_1_4028.
- Adenine [periplasm] + H+ [periplasm] ⇌ Adenine [cytosol] + H+ [cytosol]. Adenine transport via proton symport (reversible) (periplasm), encoded by NZ_CP019962_1_2736.
- ATP [cytosol] + H2O [cytosol] + L-Alanine [periplasm] → ADP [cytosol] + L-Alanine [cytosol] + H+ [cytosol] + Phosphate [cytosol]. L-alanine transport via ABC system (periplasm), encoded by NZ_CP019962_1_1741 and NZ_CP019962_1_1742.
- ATP [cytosol] + H2O [cytosol] + D-Alanyl-D-alanine [periplasm] → ADP [cytosol] + D-Alanyl-D-alanine [cytosol] + H+ [cytosol] + Phosphate [cytosol]. D-alanyl-D-alanine (DalaDala) transport via ABC system (periplasm), encoded by (NZ_CP019962_1_2704 and NZ_CP019962_1_2705) or (NZ_CP019962_1_1651 and NZ_CP019962_1_2702 and NZ_CP019962_1_2704 and NZ_CP019962_1_2705) or (NZ_CP019962_1_1651 and NZ_CP019962_1_2702 and NZ_CP019962_1_2705 and NZ_CP019962_1_453) or (NZ_CP019962_1_1651 and NZ_CP019962_1_2704 and NZ_CP019962_1_2705 and NZ_CP019962_1_365) or (NZ_CP019962_1_2702 and NZ_CP019962_1_2704 and NZ_CP019962_1_2705 and NZ_CP019962_1_524) or (NZ_CP019962_1_362 and NZ_CP019962_1_453 and NZ_CP019962_1_454 and NZ_CP019962_1_455) or (NZ_CP019962_1_362 and NZ_CP019962_1_453 and NZ_CP019962_1_455 and NZ_CP019962_1_456) or (NZ_CP019962_1_453 and NZ_CP019962_1_454 and NZ_CP019962_1_455 and NZ_CP019962_1_456) or (NZ_CP019962_1_362 and NZ_CP019962_1_453 and NZ_CP019962_1_454 and NZ_CP019962_1_455 and NZ_CP019962_1_456).
- L-Arabinose [periplasm] + H+ [periplasm] ⇌ L-Arabinose [cytosol] + H+ [cytosol]. L-arabinose transport via proton symport (periplasm), encoded by NZ_CP019962_1_370.
- Phosphoenolpyruvate [cytosol] + Arbutin [periplasm] → Arbutin 6-phosphate [cytosol] + Pyruvate [cytosol]. Arbutin transport via PEP:Pyr PTS (periplasm), encoded by (NZ_CP019962_1_2335 and NZ_CP019962_1_2336) or (NZ_CP019962_1_2335 and NZ_CP019962_1_818).
- L-Asparagine [periplasm] + H+ [periplasm] ⇌ L-Asparagine [cytosol] + H+ [cytosol]. L-asparagine reversible transport via proton symport (periplasm), no gene assigned.
- Arsenite [cytosol] + ATP [cytosol] + H2O [cytosol] → ADP [cytosol] + H+ [cytosol] + Phosphate [cytosol] + Arsenite [periplasm]. Arsenite efflux via ATP hydrolysis (periplasm) (EC 3.6.3.16), no gene assigned.
- H+ [periplasm] + Arsenate [periplasm] ⇌ Arsenate [cytosol] + H+ [cytosol]. Arsenate reversible transport via symport (periplasm), no gene assigned.
- ATP [cytosol] + H2O [cytosol] + L-Aspartate [periplasm] → ADP [cytosol] + L-Aspartate [cytosol] + H+ [cytosol] + Phosphate [cytosol]. L-aspartate transport via ABC system (periplasm) (EC 3.6.3.21), encoded by NZ_CP019962_1_1465 or NZ_CP019962_1_3083 or NZ_CP019962_1_3145 or NZ_CP019962_1_473.
- L-Aspartate [periplasm] + H+ [periplasm] → L-Aspartate [cytosol] + H+ [cytosol]. L-aspartate transport in via proton symport (periplasm), encoded by NZ_CP019962_1_1664.
- ATP [cytosol] + H2O [cytosol] + Butanesulfonate [periplasm] → ADP [cytosol] + Butanesulfonate [cytosol] + H+ [cytosol] + Phosphate [cytosol]. Butanesulfonate transport via ABC system (periplasm), encoded by NZ_CP019962_1_2585 or NZ_CP019962_1_2586 or NZ_CP019962_1_261 or NZ_CP019962_1_295 or (NZ_CP019962_1_2585 and NZ_CP019962_1_295) or (NZ_CP019962_1_2586 and NZ_CP019962_1_2587) or (NZ_CP019962_1_2586 and NZ_CP019962_1_261) or (NZ_CP019962_1_2586 and NZ_CP019962_1_295) or (NZ_CP019962_1_2585 and NZ_CP019962_1_2586 and NZ_CP019962_1_295).
- H+ [periplasm] + Benzaldehyde [periplasm] → H+ [cytosol] + Benzaldehyde [cytosol]. Benzaldehyde transport in via proton symport (periplasm), no gene assigned.
- Phosphoenolpyruvate [cytosol] + Cellobiose [extracellular space] → Pyruvate [cytosol] + 6pgg c [cytosol]. Cellobiose transport via PEPPyr PTS, encoded by (NZ_CP019962_1_2335 and NZ_CP019962_1_2336) or (NZ_CP019962_1_2335 and NZ_CP019962_1_2336 and NZ_CP019962_1_3891).
- ATP [cytosol] + H2O [cytosol] + Cys-Gly [periplasm] → ADP [cytosol] + Cys-Gly [cytosol] + H+ [cytosol] + Phosphate [cytosol]. L-Cysteinylglycine (Cys-Gly) transport via ABC system (periplasm), encoded by (NZ_CP019962_1_2704 and NZ_CP019962_1_2705) or (NZ_CP019962_1_1651 and NZ_CP019962_1_2702 and NZ_CP019962_1_2704 and NZ_CP019962_1_2705) or (NZ_CP019962_1_1651 and NZ_CP019962_1_2702 and NZ_CP019962_1_2705 and NZ_CP019962_1_453) or (NZ_CP019962_1_1651 and NZ_CP019962_1_2704 and NZ_CP019962_1_2705 and NZ_CP019962_1_365) or (NZ_CP019962_1_2702 and NZ_CP019962_1_2704 and NZ_CP019962_1_2705 and NZ_CP019962_1_524).
- ATP [cytosol] + H2O [cytosol] + Choline [periplasm] → ADP [cytosol] + Choline [cytosol] + H+ [cytosol] + Phosphate [cytosol]. Choline transport via ABC system (periplasm), encoded by NZ_CP019962_1_2040 or (NZ_CP019962_1_2038 and NZ_CP019962_1_2040).
- Choline [periplasm] + H+ [periplasm] → Choline [cytosol] + H+ [cytosol]. Choline transport via proton symport (periplasm), encoded by NZ_CP019962_1_592 or NZ_CP019962_1_593 or NZ_CP019962_1_594 or NZ_CP019962_1_702.
- Phosphoenolpyruvate [cytosol] + N,N'-diacetylchitobiose [periplasm] → Diacetylchitobiose-6-phosphate [cytosol] + Pyruvate [cytosol]. Chitobiose transport via PEP:Pyr PTS (periplasm), encoded by NZ_CP019962_1_2335.
- CO2 [periplasm] ⇌ CO2 [cytosol]. CO2 transporter via diffusion (periplasm), spontaneous (no gene).
- P-Cresol [cytosol] + H+ [periplasm] → H+ [cytosol] + P-Cresol [periplasm]. P-cresol transport out via proton antiport (periplasm), no gene assigned.
- ATP [cytosol] + H2O [cytosol] + L-Carnitine [periplasm] → ADP [cytosol] + L-Carnitine [cytosol] + H+ [cytosol] + Phosphate [cytosol]. L-carnitine transport via ABC system (periplasm), encoded by NZ_CP019962_1_2040 or NZ_CP019962_1_3553 or (NZ_CP019962_1_2038 and NZ_CP019962_1_2040).
- L-Carnitine [periplasm] + H+ [periplasm] ⇌ L-Carnitine [cytosol] + H+ [cytosol]. L-carnitine outward transport (H+ antiport), no gene assigned.
- Gamma-butyrobetaine [cytosol] + L-Carnitine [periplasm] → L-Carnitine [cytosol] + Gamma-butyrobetaine [periplasm]. Carnitine/butyrobetaine antiporter (periplasm), encoded by NZ_CP019962_1_1103.
- ATP [cytosol] + H2O [cytosol] + Cu2+ [periplasm] → ADP [cytosol] + Cu2+ [cytosol] + H+ [cytosol] + Phosphate [cytosol]. Copper transport via ABC system (periplasm) (EC 3.6.3.4), encoded by NZ_CP019962_1_210 and NZ_CP019962_1_211 and NZ_CP019962_1_212.
- D-Alanine [periplasm] + H+ [periplasm] → D-Alanine [cytosol] + H+ [cytosol]. D-alanine transport in via proton symport (periplasm), no gene assigned.
- H+ [periplasm] + 1-deoxy-D-xylulose [periplasm] → 1-deoxy-D-xylulose [cytosol] + H+ [cytosol]. 1-deoxy-d-xyluose transport, no gene assigned.
- Formaldehyde [periplasm] ⇌ Formaldehyde [cytosol]. Formaldehyde transport via diffusion (periplasm), spontaneous (no gene).
- GTP [cytosol] + H2O [cytosol] + Fe3+ [periplasm] → Fe3+ [cytosol] + GDP [cytosol] + H+ [cytosol] + Phosphate [cytosol]. Iron (III) transport via ABC system (GTP) (periplasm), encoded by NZ_CP019962_1_3067.
- ATP [cytosol] + Enterochelin [cytosol] + H2O [cytosol] → ADP [cytosol] + H+ [cytosol] + Phosphate [cytosol] + Enterochelin [periplasm]. Enterochelin transport2 via ABC system periplasm, encoded by NZ_CP019962_1_1368.
- Enterochelin [cytosol] + H+ [periplasm] → H+ [cytosol] + Enterochelin [periplasm]. Enterochelin transport (secretion), encoded by NZ_CP019962_1_1887 or NZ_CP019962_1_2689 or NZ_CP019962_1_3417.
- Phosphoenolpyruvate [cytosol] + D-Fructose [periplasm] → D-Fructose 6-phosphate [cytosol] + Pyruvate [cytosol]. Fructose transport via PEP:Pyr PTS (f6p generating) (periplasm), encoded by NZ_CP019962_1_818 or (NZ_CP019962_1_2335 and NZ_CP019962_1_2336) or (NZ_CP019962_1_2335 and NZ_CP019962_1_818).
- Phosphoenolpyruvate [cytosol] + D-Fructose [periplasm] → D-Fructose 1-phosphate [cytosol] + Pyruvate [cytosol]. D-fructose transport via PEP:Pyr PTS (periplasm), encoded by NZ_CP019962_1_818 or (NZ_CP019962_1_2335 and NZ_CP019962_1_2336) or (NZ_CP019962_1_2335 and NZ_CP019962_1_818).
- ATP [cytosol] + H2O [cytosol] + Sn-Glycero-3-phosphocholine [periplasm] → ADP [cytosol] + Sn-Glycero-3-phosphocholine [cytosol] + H+ [cytosol] + Phosphate [cytosol]. Sn-glycerol-3-phosphocholine transport via ABC system (periplasm), encoded by NZ_CP019962_1_495 and NZ_CP019962_1_498.
- ATP [cytosol] + H2O [cytosol] + Sn-Glycero-3-phosphoethanolamine [periplasm] → ADP [cytosol] + Sn-Glycero-3-phosphoethanolamine [cytosol] + H+ [cytosol] + Phosphate [cytosol]. Sn-glycerol-3-phosphoethanolamine transport via ABC system (periplasm), encoded by NZ_CP019962_1_495 and NZ_CP019962_1_498.
- ATP [cytosol] + H2O [cytosol] + Glycerophosphoglycerol [periplasm] → ADP [cytosol] + Glycerophosphoglycerol [cytosol] + H+ [cytosol] + Phosphate [cytosol]. Sn-glycerol-3-phosphoglycerol transport via ABC system (periplasm), encoded by NZ_CP019962_1_495 and NZ_CP019962_1_498.
- ATP [cytosol] + H2O [cytosol] + Sn-Glycero-3-phospho-1-inositol [periplasm] → ADP [cytosol] + Sn-Glycero-3-phospho-1-inositol [cytosol] + H+ [cytosol] + Phosphate [cytosol]. Sn-glycerol-3-phosphoethanolamine transport via ABC system (periplasm), encoded by NZ_CP019962_1_495 and NZ_CP019962_1_498.
- ATP [cytosol] + H2O [cytosol] + Glycerophosphoserine [periplasm] → ADP [cytosol] + Glycerophosphoserine [cytosol] + H+ [cytosol] + Phosphate [cytosol]. Sn-glycerol-3-phosphoserine transport via ABC system (periplasm), encoded by NZ_CP019962_1_495 and NZ_CP019962_1_498.
- ATP [cytosol] + H2O [cytosol] + D-Galactose [periplasm] → ADP [cytosol] + D-Galactose [cytosol] + H+ [cytosol] + Phosphate [cytosol]. D-galactose transport via ABC system (periplasm) (EC 3.6.3.17), encoded by NZ_CP019962_1_1851 or NZ_CP019962_1_301.
- L-Galactonate [periplasm] + H+ [periplasm] → L-Galactonate [cytosol] + H+ [cytosol]. L-galactonate transport via proton symport (periplasm), encoded by NZ_CP019962_1_4087.
- D-Galactose [periplasm] + H+ [periplasm] → D-Galactose [cytosol] + H+ [cytosol]. D-galactose transport in via proton symport (periplasm), encoded by NZ_CP019962_1_370.
- Phosphoenolpyruvate [cytosol] + Galactitol [periplasm] → Galactitol 1-phosphate [cytosol] + Pyruvate [cytosol]. Galactitol transport via PEP:Pyr PTS (periplasm), encoded by (NZ_CP019962_1_2335 and NZ_CP019962_1_2336 and NZ_CP019962_1_3221 and NZ_CP019962_1_3223) or (NZ_CP019962_1_2335 and NZ_CP019962_1_2336 and NZ_CP019962_1_3221 and NZ_CP019962_1_3224) or (NZ_CP019962_1_2335 and NZ_CP019962_1_3221 and NZ_CP019962_1_3223 and NZ_CP019962_1_818) or (NZ_CP019962_1_2335 and NZ_CP019962_1_3221 and NZ_CP019962_1_3224 and NZ_CP019962_1_818) or (NZ_CP019962_1_2335 and NZ_CP019962_1_3223 and NZ_CP019962_1_3224 and NZ_CP019962_1_818) or (NZ_CP019962_1_2174 and NZ_CP019962_1_2335 and NZ_CP019962_1_2336 and NZ_CP019962_1_3221 and NZ_CP019962_1_3224) or (NZ_CP019962_1_2174 and NZ_CP019962_1_2335 and NZ_CP019962_1_3221 and NZ_CP019962_1_3224 and NZ_CP019962_1_818) or (NZ_CP019962_1_2335 and NZ_CP019962_1_2336 and NZ_CP019962_1_3221 and NZ_CP019962_1_3223 and NZ_CP019962_1_3224) or (NZ_CP019962_1_2335 and NZ_CP019962_1_3221 and NZ_CP019962_1_3223 and NZ_CP019962_1_3224 and NZ_CP019962_1_818).
- Phosphoenolpyruvate [cytosol] + D-Glucosamine [periplasm] → D-Glucosamine 6-phosphate [cytosol] + Pyruvate [cytosol]. D-glucosamine transport via PEP:Pyr PTS (periplasm), encoded by NZ_CP019962_1_818 or (NZ_CP019962_1_2335 and NZ_CP019962_1_2336) or (NZ_CP019962_1_2335 and NZ_CP019962_1_818).
- ATP [cytosol] + H2O [cytosol] + D-Glucose [periplasm] → ADP [cytosol] + D-Glucose [cytosol] + H+ [cytosol] + Phosphate [cytosol]. D-glucose transport via ABC system (periplasm) (EC 3.6.3.17), encoded by NZ_CP019962_1_495.
- Phosphoenolpyruvate [cytosol] + D-Glucose [periplasm] → D-Glucose 6-phosphate [cytosol] + Pyruvate [cytosol]. D-glucose transport via PEP:Pyr PTS (periplasm), encoded by NZ_CP019962_1_818 or (NZ_CP019962_1_2335 and NZ_CP019962_1_2336) or (NZ_CP019962_1_2335 and NZ_CP019962_1_818).
- D-Glucose [periplasm] + H+ [periplasm] → D-Glucose [cytosol] + H+ [cytosol]. D-glucose transport in via proton symport (periplasm), encoded by NZ_CP019962_1_370.
- ATP [cytosol] + H2O [cytosol] + L-Glutamine [periplasm] → ADP [cytosol] + L-Glutamine [cytosol] + H+ [cytosol] + Phosphate [cytosol]. L-glutamine transport via ABC system (periplasm) (EC 3.6.3.21), encoded by (NZ_CP019962_1_3082 and NZ_CP019962_1_3083) or (NZ_CP019962_1_1463 and NZ_CP019962_1_1464 and NZ_CP019962_1_3083).
- ATP [cytosol] + H2O [cytosol] + L-Glutamate [periplasm] → ADP [cytosol] + L-Glutamate [cytosol] + H+ [cytosol] + Phosphate [cytosol]. L-glutamate transport via ABC system (periplasm) (EC 3.6.3.21), encoded by NZ_CP019962_1_1465 or NZ_CP019962_1_3083 or NZ_CP019962_1_3145 or NZ_CP019962_1_473.
- 4-Aminobutanoate [cytosol] + L-Glutamate [periplasm] ⇌ L-Glutamate [cytosol] + 4-Aminobutanoate [periplasm]. 4-aminobutyrate/glutamate antiport (periplasm), encoded by NZ_CP019962_1_2493.
- L-Glutamate [periplasm] + H+ [periplasm] ⇌ L-Glutamate [cytosol] + H+ [cytosol]. L-glutamate transport via proton symport, reversible (periplasm), encoded by NZ_CP019962_1_1664.
- ATP [cytosol] + H2O [cytosol] + Glycine betaine [periplasm] → ADP [cytosol] + Glycine betaine [cytosol] + H+ [cytosol] + Phosphate [cytosol]. Glycine betaine transport via ABC system (periplasm), encoded by NZ_CP019962_1_2040 or NZ_CP019962_1_3553 or (NZ_CP019962_1_2038 and NZ_CP019962_1_2040).
- Glycine betaine [periplasm] + H+ [periplasm] → Glycine betaine [cytosol] + H+ [cytosol]. Glycine betaine transport via proton symport (periplasm), encoded by NZ_CP019962_1_592 or NZ_CP019962_1_593.
- ATP [cytosol] + H2O [cytosol] + Glycerol 3-phosphate [periplasm] → ADP [cytosol] + Glycerol 3-phosphate [cytosol] + H+ [cytosol] + Phosphate [cytosol]. Sn-Glycerol 3-phosphate transport via ABC system (periplasm) (EC 3.6.3.20), encoded by NZ_CP019962_1_495 and NZ_CP019962_1_498.
- Glycerol [cytosol] ⇌ Glycerol [periplasm]. Glycerol transport via channel (periplasm), spontaneous (no gene).
- Glycine [periplasm] + H+ [periplasm] → Glycine [cytosol] + H+ [cytosol]. Glycine transport in via proton symport (periplasm), encoded by NZ_CP019962_1_592 or NZ_CP019962_1_593.
- H2O [periplasm] ⇌ H2O [cytosol]. H2O transport via diffusion (periplasm), spontaneous (no gene).
- 3-hydroxycinnamic acid [periplasm] + H+ [periplasm] ⇌ 3-hydroxycinnamic acid [cytosol] + H+ [cytosol]. 3-hydroxycinnamic acid transport via proton symport, reversible (periplasm), encoded by NZ_CP019962_1_771.
- H+ [periplasm] + Hexanoate (n-C6:0) [periplasm] ⇌ H+ [cytosol] + Hexanoate (n-C6:0) [cytosol]. Hexanoate transport via proton symport, reversible (periplasm), no gene assigned.
- ATP [cytosol] + H2O [cytosol] + L-Histidine [periplasm] → ADP [cytosol] + H+ [cytosol] + L-Histidine [cytosol] + Phosphate [cytosol]. L-histidine transport via ABC system (periplasm) (EC 3.6.3.21), encoded by NZ_CP019962_1_1465 or NZ_CP019962_1_3913 or NZ_CP019962_1_392 or NZ_CP019962_1_3929 or (NZ_CP019962_1_3082 and NZ_CP019962_1_3083).
- H+ [periplasm] + L-Histidine [periplasm] ⇌ H+ [cytosol] + L-Histidine [cytosol]. L-histidine reversible transport via proton symport (periplasm), no gene assigned.
- 3-(3-hydroxy-phenyl)propionate [periplasm] + H+ [periplasm] ⇌ 3-(3-hydroxy-phenyl)propionate [cytosol] + H+ [cytosol]. 3-(3-hydroxyphenyl)propionate transport via proton symport, reversible (periplasm), encoded by NZ_CP019962_1_771.
- ATP [cytosol] + H2O [cytosol] + L-Isoleucine [periplasm] → ADP [cytosol] + H+ [cytosol] + L-Isoleucine [cytosol] + Phosphate [cytosol]. L-isoleucine transport via ABC system (periplasm), encoded by NZ_CP019962_1_1465 or NZ_CP019962_1_1741 or NZ_CP019962_1_3929 or (NZ_CP019962_1_1741 and NZ_CP019962_1_1742) or (NZ_CP019962_1_1741 and NZ_CP019962_1_3929) or (NZ_CP019962_1_1741 and NZ_CP019962_1_1742 and NZ_CP019962_1_3929).
- H+ [periplasm] + L-Isoleucine [periplasm] ⇌ H+ [cytosol] + L-Isoleucine [cytosol]. L-isoleucine reversible transport via proton symport (periplasm), no gene assigned.
- ATP [cytosol] + H2O [cytosol] + KDO(2)-lipid IV(A) [cytosol] → ADP [cytosol] + H+ [cytosol] + Phosphate [cytosol] + KDO(2)-lipid IV(A) [periplasm]. KDO(2)-lipid IV A transport via ABC system (periplasm), encoded by NZ_CP019962_1_1809 or NZ_CP019962_1_3455.
- ATP [cytosol] + H2O [cytosol] + L-Leucine [periplasm] → ADP [cytosol] + H+ [cytosol] + L-Leucine [cytosol] + Phosphate [cytosol]. L-leucine transport via ABC system (periplasm), encoded by NZ_CP019962_1_1465 or NZ_CP019962_1_1741 or NZ_CP019962_1_3929 or (NZ_CP019962_1_1741 and NZ_CP019962_1_1742) or (NZ_CP019962_1_1741 and NZ_CP019962_1_3929) or (NZ_CP019962_1_1741 and NZ_CP019962_1_1742 and NZ_CP019962_1_3929).
- H+ [periplasm] + L-Leucine [periplasm] ⇌ H+ [cytosol] + L-Leucine [cytosol]. L-leucine reversible transport via proton symport (periplasm), no gene assigned.
- H+ [periplasm] + Lipoate [periplasm] → H+ [cytosol] + Lipoate [cytosol]. Lipoate transport via proton symport (periplasm), no gene assigned.
- H+ [periplasm] + L-Lyxose [periplasm] → H+ [cytosol] + L-Lyxose [cytosol]. L-Lyxose transport via proton symport (periplasm), no gene assigned.
- 2 H+ [periplasm] + L-Malate [periplasm] → 2 H+ [cytosol] + L-Malate [cytosol]. Malate transport via proton symport (2 H) (periplasm), no gene assigned.
- 3 H+ [periplasm] + L-Malate [periplasm] → 3 H+ [cytosol] + L-Malate [cytosol]. Malate transport via proton symport (3 H) (periplasm), no gene assigned.
- ATP [cytosol] + H2O [cytosol] + Maltose [periplasm] → ADP [cytosol] + H+ [cytosol] + Maltose [cytosol] + Phosphate [cytosol]. Maltose transport via ABC system (periplasm) (EC 3.6.3.19), encoded by NZ_CP019962_1_4043.
- ATP [cytosol] + H2O [cytosol] + Maltohexaose [periplasm] → ADP [cytosol] + H+ [cytosol] + Maltohexaose [cytosol] + Phosphate [cytosol]. Maltohexaose transport via ABC system (periplasm), encoded by NZ_CP019962_1_4043.
- ATP [cytosol] + H2O [cytosol] + Maltopentaose [periplasm] → ADP [cytosol] + H+ [cytosol] + Maltopentaose [cytosol] + Phosphate [cytosol]. Maltopentaose transport via ABC system (periplasm), encoded by NZ_CP019962_1_4043.
- Phosphoenolpyruvate [cytosol] + Maltose [periplasm] → Maltose 6'-phosphate [cytosol] + Pyruvate [cytosol]. Maltose transport via PEP:Pyr PTS (periplasm), encoded by NZ_CP019962_1_818 or (NZ_CP019962_1_2335 and NZ_CP019962_1_2336) or (NZ_CP019962_1_2335 and NZ_CP019962_1_818).
- ATP [cytosol] + H2O [cytosol] + Maltotriose [periplasm] → ADP [cytosol] + H+ [cytosol] + Maltotriose [cytosol] + Phosphate [cytosol]. Maltotriose transport via ABC system (periplasm) (EC 3.6.3), encoded by NZ_CP019962_1_4043.

Subsystem: Transport, Inner Membrane